UMP biosynthesis II in an organism or community that the file does not name
Subsystem of output_orthofinder_from_ec042 (PaulineGHG/aucomana), a genome-scale metabolic model of an organism or community that the file does not name. It holds 7 reactions and 18 genes.

- (S)-dihydroorotate + H2O <-> H+ + N-carbamoyl-L-aspartate in the cytosol. dihydroorotase, encoded by ECIAI1_1097.
- L-aspartate + carbamoyl phosphate <-> H+ + phosphate + N-carbamoyl-L-aspartate in the cytosol. putative aspartate/ornithine carbamoyltransferase, encoded by (ECIAI1_4476) or (ECIAI1_2990) or (ECIAI1_4477).
- L-glutamine + H2O -> L-glutamate + ammonium in the cytosol. glutaminase 1, encoded by (ECIAI1_0488) or (ECIAI1_2095) or (ECIAI1_2888) or (ECIAI1_0651) or (ECIAI1_1536) or (ECIAI1_3361) or (ECIAI1_2093) or (ECIAI1_2559) or (ECIAI1_0034) or (ECIAI1_0033) or (ECIAI1_3360).
- orotidine 5'-phosphate + diphosphate <-> 5-phospho-α-D-ribose 1-diphosphate + orotate in the cytosol. orotate phosphoribosyltransferase, encoded by ECIAI1_3813.
- H+ + orotidine 5'-phosphate -> CO2 + UMP in the cytosol. orotidine 5'-phosphate decarboxylase, encoded by ECIAI1_1304.
- 2 ATP + hydrogencarbonate + ammonium -> 2 ADP + phosphate + carbamoyl phosphate + 2 H+ in the cytosol. carbamoyl-phosphate synthase, encoded by (ECIAI1_0033) or (ECIAI1_0034).
- fumarate + (S)-dihydroorotate -> orotate + succinate in the cytosol. dihydroorotate dehydrogenase, encoded by ECIAI1_0986.